One subsystem of ecModel_batch (SysBioChalmers/EnzymeConstrained_humanModels), a genome-scale metabolic model of Homo sapiens: 28 reactions and 16 genes.

- acetoacetate [cytosol] + ATP [cytosol] + CoA [cytosol] + 6.3371e-05 prot_Q86V21 [extracellular] => acetoacetyl-CoA [cytosol] + AMP [cytosol] + PPi [cytosol]. (No1), encoded by AACS.
- acetoacetyl-CoA [cytosol] + CoA [cytosol] + 9.4162e-06 prot_Q9BWD1 [extracellular] => 2 acetyl-CoA [cytosol]. (No1), encoded by ACAT2.
- 2 acetyl-CoA [cytosol] + 3.0864e-07 prot_Q9BWD1 [extracellular] => acetoacetyl-CoA [cytosol] + CoA [cytosol]. (reversible) (No1), encoded by ACAT2.
- butyryl-CoA + FAD => pmet_HMR_3163 in the mitochondria. (arm), encoded by ACAD10 or ACADM or ACADS or ACAD8 or ACAD9 or ACADSB or ACAD11.
- 2.8637e-08 prot_Q6JQN1 [extracellular] + pmet_HMR_3163 [mitochondria] => crotonyl-CoA [mitochondria] + FADH2 [mitochondria]. (No1), encoded by ACAD10.
- crotonyl-CoA + H2O => (R)-3-hydroxybutanoyl-CoA in the mitochondria. (reversible) (EC 4.2.1.55), encoded by ECHDC2.
- (R)-3-hydroxybutanoyl-CoA => crotonyl-CoA + H2O in the mitochondria. HMR_7709 (EC 4.2.1.55), encoded by ECHDC2.
- 1.4468e-05 prot_P11310 [extracellular] + pmet_HMR_3163 [mitochondria] => crotonyl-CoA [mitochondria] + FADH2 [mitochondria]. (No2), encoded by ACADM.
- 1.3355e-05 prot_P16219 [extracellular] + pmet_HMR_3163 [mitochondria] => crotonyl-CoA [mitochondria] + FADH2 [mitochondria]. (No3), encoded by ACADS.
- 2.8637e-08 prot_Q9UKU7 [extracellular] + pmet_HMR_3163 [mitochondria] => crotonyl-CoA [mitochondria] + FADH2 [mitochondria]. (No4), encoded by ACAD8.
- 2.8637e-08 prot_Q9H845 [extracellular] + pmet_HMR_3163 [mitochondria] => crotonyl-CoA [mitochondria] + FADH2 [mitochondria]. (No5), encoded by ACAD9.
- 1.3355e-05 prot_P45954 [extracellular] + pmet_HMR_3163 [mitochondria] => crotonyl-CoA [mitochondria] + FADH2 [mitochondria]. (No6), encoded by ACADSB.
- 2.8637e-08 prot_Q709F0 [extracellular] + pmet_HMR_3163 [mitochondria] => crotonyl-CoA [mitochondria] + FADH2 [mitochondria]. (No7), encoded by ACAD11.
- acetoacetyl-CoA [peroxisome] + acetyl-CoA [peroxisome] + H2O [peroxisome] + 0.0066613 prot_Q01581 [extracellular] => CoA [peroxisome] + H+ [peroxisome] + HMG-CoA [peroxisome]. (No1), encoded by HMGCS1.
- (R)-3-hydroxybutanoate + NAD+ => pmet_HMR_4461 in the mitochondria. (arm), encoded by BDH1 or BDH2.
- pmet_HMR_4461 [mitochondria] + 2.01e-07 prot_Q02338 [extracellular] => acetoacetate [mitochondria] + H+ [mitochondria] + NADH [mitochondria]. (No1), encoded by BDH1.
- acetoacetate + H+ + NADH => pmet_HMR_4461_REV in the mitochondria. (reversible) (arm), encoded by BDH1 or BDH2.
- 3.7538e-07 prot_Q02338 [extracellular] + pmet_HMR_4461_REV [mitochondria] => (R)-3-hydroxybutanoate [mitochondria] + NAD+ [mitochondria]. (reversible) (No1), encoded by BDH1.
- 3.7538e-07 prot_Q9BUT1 [extracellular] + pmet_HMR_4461_REV [mitochondria] => (R)-3-hydroxybutanoate [mitochondria] + NAD+ [mitochondria]. (reversible) (No2), encoded by BDH2.
- 2.01e-07 prot_Q9BUT1 [extracellular] + pmet_HMR_4461 [mitochondria] => acetoacetate [mitochondria] + H+ [mitochondria] + NADH [mitochondria]. (No2), encoded by BDH2.
- 2-hydroxybutyrate + NAD+ => pmet_HMR_5351 in the cytosol. (arm), encoded by LDHB or UEVLD or LDHC.
- 4.6296e-06 prot_P07195 [extracellular] + pmet_HMR_5351 [cytosol] => 2-oxobutyrate [cytosol] + H+ [cytosol] + NADH [cytosol]. (No1), encoded by LDHB.
- 2-oxobutyrate + H+ + NADH => pmet_HMR_5351_REV in the cytosol. (reversible) (arm), encoded by LDHB or UEVLD or LDHC.
- 1.0415e-06 prot_P07195 [extracellular] + pmet_HMR_5351_REV [cytosol] => 2-hydroxybutyrate [cytosol] + NAD+ [cytosol]. (reversible) (No1), encoded by LDHB.
- 1.0415e-06 prot_Q8IX04 [extracellular] + pmet_HMR_5351_REV [cytosol] => 2-hydroxybutyrate [cytosol] + NAD+ [cytosol]. (reversible) (No2), encoded by UEVLD.
- 1.0415e-06 prot_P07864 [extracellular] + pmet_HMR_5351_REV [cytosol] => 2-hydroxybutyrate [cytosol] + NAD+ [cytosol]. (reversible) (No3), encoded by LDHC.
- 4.6296e-06 prot_Q8IX04 [extracellular] + pmet_HMR_5351 [cytosol] => 2-oxobutyrate [cytosol] + H+ [cytosol] + NADH [cytosol]. (No2), encoded by UEVLD.
- 4.6296e-06 prot_P07864 [extracellular] + pmet_HMR_5351 [cytosol] => 2-oxobutyrate [cytosol] + H+ [cytosol] + NADH [cytosol]. (No3), encoded by LDHC.

Genes: ECHDC2, ACAT2, AACS, ACAD10, ACADM, ACADS, ACAD8, ACAD9, ACADSB, ACAD11, BDH1, BDH2, HMGCS1, LDHB, UEVLD, LDHC

Subsystem: Butanoate metabolism